Model Exported from COBRA Toolbox (emilpaulitz/PCM): Nucleotide metabolism
Organism: Arabidopsis thaliana
45 reactions and 47 genes.

- adenylo-succinate -> Adenosine 5-monophosphate + Fumarate in the chloroplast. N6-(1,2-dicarboxyethyl)AMP AMP-lyase (fumarate-forming) (EC 4.3.2.2), encoded by LOC112287035.
- Adenosine 5-triphosphate + Adenosine 5-monophosphate <-> 2 Adenosine 5-diphosphate in the chloroplast. ATP:AMP phosphotransferase (EC 2.7.4.3), encoded by LOC112278464 or LOC112283256.
- Adenosine 5-triphosphate + H+, proton + IDP <-> Adenosine 5-diphosphate + ITP in the chloroplast. ATP:IDP phosphotransferase (EC 2.7.4.6), encoded by LOC112289340 or LOC112290442 or lcl_NC_037268.1_prot_XP_024398553.1_1052.
- Adenosine 5-triphosphate + Uridine 5-phosphate <-> Adenosine 5-diphosphate + Uridine diphosphate in the chloroplast. ATP:UMP phosphotransferase (EC 2.7.4.14, 2.7.4.22), encoded by AT3G18680.
- Adenosine 5-triphosphate + H+, proton + dTDP <-> Adenosine 5-diphosphate + dTTP in the chloroplast. ATP:dTDP phosphotransferase (EC 2.7.4.6), encoded by NDPK3 or NDPK2 or AT4G23900.
- Adenosine 5-triphosphate + H+, proton + dCDP <-> Adenosine 5-diphosphate + dCTP in the chloroplast. ATP:dCDP phosphotransferase (EC 2.7.4.6), encoded by NDPK3 or NDPK2 or AT4G23900.
- Adenosine 5-triphosphate + dUDP <-> Adenosine 5-diphosphate + dUTP in the chloroplast. ATP:dUDP phosphotransferase (EC 2.7.4.6), encoded by NDPK3 or NDPK2 or AT4G23900.
- Adenosine 5-triphosphate + GMP <-> Adenosine 5-diphosphate + Guanosine diphosphate + 2 H+, proton in the chloroplast. ATP:GMP phosphotransferase (EC 2.7.4.8), encoded by AT3G06200. Imported from aragem model, gpr from Uniprot
- Adenosine 5-triphosphate + Cytidine 5-monophosphate <-> Adenosine 5-diphosphate + CDP in the chloroplast. ATP:CMP phosphotransferase (EC 2.7.4.14, 2.7.4.25), encoded by A0A699GDF5. Imported from aragem model, gpr from Uniprot
- Adenosine 5-diphosphate + Thioredoxin -> H2O, water + dADP + Thioredoxin disulfide in the chloroplast. 2'-deoxyadenosine 5'-diphosphate:oxidized-thioredoxin 2'-oxidoreductase (EC 1.17.4.1), no gene assigned. Evidence and GPR from Uniprot or BRENDA
- H2O, water + Adenosine 5-triphosphate -> Diphosphate, Pyrophosphate + Adenosine 5-monophosphate + H+, proton in the chloroplast. ATP pyrophosphohydrolase (EC 3.1.4.1, 3.6.1.8, 3.6.1.9), no gene assigned.
- Diphosphate, Pyrophosphate + Adenosine 5-monophosphate <-> 5-Phosphoribosyl 1-pyrophosphate + Adenine in the chloroplast. AMP:diphosphate phospho-D-ribosyltransferase (EC 2.4.2.7), encoded by APT1.
- Diphosphate, Pyrophosphate + Uridine 5-phosphate <-> Uracil + 5-Phosphoribosyl 1-pyrophosphate in the chloroplast. UMP:diphosphate phospho-alpha-D-ribosyltransferase (EC 2.4.2.9), encoded by UPP.
- H2O, water + Adenosine 5-monophosphate -> Orthophosphate + Adenosine in the chloroplast. adenosine 5'-monophosphate phosphohydrolase (EC 3.1.3.5), encoded by GRMZM2G044819_T01.CDS or GRMZM2G044819_T02.CDS or GRMZM2G044819_T03.CDS. Evidence and GPR from Uniprot or BRENDA
- Adenosine 5-triphosphate + Adenosine -> Adenosine 5-diphosphate + Adenosine 5-monophosphate + H+, proton in the chloroplast. ATP:adenosine 5'-phosphotransferase (EC 2.7.1.20), encoded by GRMZM2G144245_T01.CDS or GRMZM2G051842_T01.CDS or GRMZM2G171400_T01.CDS or GRMZM2G473104_T01.CDS or GRMZM2G072091_T01.CDS or GRMZM2G121128_T01.CDS or GRMZM2G051842_T02.CDS. Evidence and GPR from Uniprot or BRENDA
- H2O, water + Adenosine 5-monophosphate + H+, proton -> Ammonia + Inosine 5-Monophosphate in the chloroplast. AMP aminohydrolase (EC 3.5.4.17, 3.5.4.6), encoded by Potri.006G102000 or Potri.016G119300 or Potri.010G034800. Evidence and GPR from Uniprot or BRENDA
- H2O, water + NAD+ + H+, proton + Inosine 5-Monophosphate <-> NADH + Xanthosine 5'-phosphate in the chloroplast. IMP:NAD+ oxidoreductase (EC 1.1.1.205), encoded by GRMZM2G035042_T01.CDS. Evidence and GPR from Uniprot or BRENDA
- H2O, water + Adenosine 5-triphosphate + Glutamine + Xanthosine 5'-phosphate -> Diphosphate, Pyrophosphate + Adenosine 5-monophosphate + Glutamate + 2 H+, proton + GMP in the chloroplast. xanthosine-5'-phosphate:L-glutamine amido-ligase (AMP-forming) (EC 6.3.5.2), encoded by GRMZM2G029573_T02.CDS or GRMZM2G029573_T03.CDS or GRMZM2G029573_T04.CDS or GRMZM2G147450_T03.CDS or GRMZM2G147450_T01.CDS or GRMZM2G147450_T02.CDS or GRMZM2G029573_T01.CDS. Evidence and GPR from Uniprot or BRENDA
- Adenosine 5-triphosphate + H+, proton + dGDP -> Adenosine 5-diphosphate + dGTP in the chloroplast. ATP:dGDP phosphotransferase (EC 2.7.4.6), encoded by NDPK3 or NDPK2 or AT4G23900.
- Adenosine 5-triphosphate + H+, proton + dTMP -> Adenosine 5-diphosphate + dTDP in the chloroplast. ATP:dTMP phosphotransferase (EC 2.7.4.12, 2.7.4.9), no gene assigned. Imported from aragem model, gpr from Uniprot
- Adenosine 5-triphosphate + H+, proton + Deoxyuridine -> Adenosine 5-diphosphate + dUMP in the chloroplast. ATP:deoxyuridine 5'-phosphotransferase (EC 2.7.1.145, 2.7.1.21), no gene assigned. Imported from aragem model, gpr from Uniprot
- NADPH + H+, proton + 5,10-Methylenetetrahydrofolate + dUMP -> NADP+ + 5,6,7,8-Tetrahydrofolate + dTMP in the chloroplast. 5,10-methylenetetrahydrofolate,NADPH:dUMP C-methyltransferase (EC 2.1.1.148), encoded by GRMZM2G003109_T01.CDS or GRMZM2G161337_T02.CDS or GRMZM2G161337_T01.CDS or GRMZM2G161337_T03.CDS or AC206201.3_FGT004.CDS. Evidence and GPR from Uniprot or BRENDA
- Guanosine diphosphate + 3 H+, proton + Thioredoxin -> H2O, water + dGDP + Thioredoxin disulfide in the chloroplast. 2'-deoxyguanosine 5'-diphosphate:oxidized-thioredoxin 2'-oxidoreductase (EC 1.17.4.1), no gene assigned. Evidence and GPR from Uniprot or BRENDA
- H2O, water + Guanosine triphosphate -> Orthophosphate + Guanosine diphosphate + H+, proton in the chloroplast. GTP phosphohydrolase (EC 3.6.1.5, 3.6.5.1, 3.6.5.2, 3.6.5.3), encoded by OtCpg00250. Imported from aragem model, gpr from Uniprot
- 3 H+, proton + CDP + Thioredoxin -> H2O, water + dCDP + Thioredoxin disulfide in the chloroplast. 2'-deoxycytidine diphosphate:oxidized-thioredoxin 2'-oxidoreductase (EC 1.17.4.1), no gene assigned. Evidence and GPR from Uniprot or BRENDA
- H2O, water + Cytidine 5-monophosphate -> Orthophosphate + Cytidine in the chloroplast. cytidine-5'-monophosphate phosphohydrolase (EC 3.1.3.5, 3.1.3.91), encoded by GRMZM2G044819_T01.CDS or GRMZM2G044819_T02.CDS or GRMZM2G044819_T03.CDS. Evidence and GPR from Uniprot or BRENDA
- Adenosine 5-triphosphate + Cytidine -> Adenosine 5-diphosphate + Cytidine 5-monophosphate + H+, proton in the chloroplast. ATP:cytidine 5'-phosphotransferase (EC 2.7.1.213, 2.7.1.48), encoded by UKL2 or UK/UPRT1. Imported from aragem model, gpr from Uniprot
- H2O, water + H+, proton + dUTP -> Diphosphate, Pyrophosphate + dUMP in the chloroplast. dUTP nucleotidohydrolase (EC 3.6.1.23), encoded by unknown gene. Evidence and GPR from Uniprot or BRENDA
- H2O, water + H+, proton + Cytidine -> Ammonia + Uridine in the chloroplast. cytidine aminohydrolase (EC 3.5.4.5), encoded by Potri.006G150600 or Potri.018G066400. Evidence and GPR from Uniprot or BRENDA
- Adenosine 5-triphosphate + Uridine -> Adenosine 5-diphosphate + H+, proton + Uridine 5-phosphate in the chloroplast. ATP:uridine 5'-phosphotransferase (EC 2.7.1.213, 2.7.1.48), encoded by UKL2 or UK/UPRT1. Imported from aragem model, gpr from Uniprot
- Formate + Uridine triphosphate + H+, proton -> H2O, water + CO2, carbon dioxide + dUTP in the chloroplast. UTP:formate 2'-oxidoreductase (EC 1.1.98.6), no gene assigned. Evidence and GPR from Uniprot or BRENDA
- H2O, water + Uridine 5-phosphate -> Orthophosphate + Uridine in the chloroplast. uridine 5'-monophosphate phosphohydrolase (EC 3.1.3.5), encoded by GRMZM2G044819_T01.CDS or GRMZM2G044819_T02.CDS or GRMZM2G044819_T03.CDS. Evidence and GPR from Uniprot or BRENDA
- Guanosine triphosphate + Uridine -> Guanosine diphosphate + H+, proton + Uridine 5-phosphate in the chloroplast. GTP:uridine 5'-phosphotransferase (EC 2.7.1.48), encoded by UKL2 or UK/UPRT1. Imported from aragem model, gpr from Uniprot
- Adenosine 5-triphosphate + H+, proton + Guanosine -> Adenosine 5-diphosphate + GMP in the chloroplast. ATP:guanosine 5'-phosphotransferase (EC 2.7.1.73), no gene assigned. Evidence and GPR from Uniprot or BRENDA
- H2O, water + GMP -> Orthophosphate + 2 H+, proton + Guanosine in the chloroplast. guanosine 5'-monophosphate phosphohydrolase (EC 3.1.3.5), encoded by GRMZM2G044819_T01.CDS or GRMZM2G044819_T02.CDS or GRMZM2G044819_T03.CDS. Evidence and GPR from Uniprot or BRENDA
- H2O, water + H+, proton + Deoxycytidine -> Ammonia + Deoxyuridine in the chloroplast. deoxycytidine aminohydrolase (EC 3.5.4.5), encoded by Potri.006G150600 or Potri.018G066400. Evidence and GPR from Uniprot or BRENDA
- H2O, water + H+, proton + dCMP -> Ammonia + dUMP in the chloroplast. dCMP aminohydrolase (EC 3.5.4.12), encoded by Potri.012G097800 or Potri.015G096400. Evidence and GPR from Uniprot or BRENDA
- Adenosine 5-triphosphate + Guanosine diphosphate -> Adenosine 5-diphosphate + Guanosine triphosphate in the chloroplast. ATP:GDP phosphotransferase (EC 2.7.4.6), encoded by LOC112289340 or LOC112290442 or lcl_NC_037268.1_prot_XP_024398553.1_1052.
- Guanosine triphosphate + Cytidine -> Guanosine diphosphate + Cytidine 5-monophosphate + H+, proton in the chloroplast. GTP:cytidine 5'-phosphotransferase (EC 2.7.1.48), encoded by UKL2 or UK/UPRT1. Imported from aragem model, gpr from Uniprot
- H2O, water + dCTP -> Ammonia + 3 H+, proton + dUTP in the chloroplast. dCTP aminohydrolase (EC 3.5.4.13), no gene assigned. Evidence and GPR from Uniprot or BRENDA
- Adenosine 5-triphosphate + Ammonia + Xanthosine 5'-phosphate -> Diphosphate, Pyrophosphate + Adenosine 5-monophosphate + 2 H+, proton + GMP in the chloroplast. xanthosine-5'-phosphate:ammonia ligase (AMP-forming) (EC 6.3.5.2), no gene assigned. Evidence and GPR from Uniprot or BRENDA
- Adenosine 5-triphosphate + dADP -> Adenosine 5-diphosphate + dATP in the chloroplast. ATP:dADP phosphotransferase (EC 2.7.4.6), encoded by LOC112289340 or LOC112290442 or lcl_NC_037268.1_prot_XP_024398553.1_1052.
- Adenosine 5-triphosphate + CDP -> Adenosine 5-diphosphate + Cytidine triphosphate in the chloroplast. ATP:CDP phosphotransferase (EC 2.7.4.6), encoded by LOC112289340 or LOC112290442 or lcl_NC_037268.1_prot_XP_024398553.1_1052.
- Adenosine 5-triphosphate + Uridine diphosphate -> Adenosine 5-diphosphate + Uridine triphosphate in the chloroplast. ATP:UDP phosphotransferase (EC 2.7.4.6), encoded by LOC112289340 or LOC112290442 or lcl_NC_037268.1_prot_XP_024398553.1_1052.
- Uridine diphosphate + Thioredoxin -> H2O, water + dUDP + Thioredoxin disulfide in the chloroplast. 2'-deoxyuridine 5'-diphosphate:oxidized-thioredoxin 2'-oxidoreductase (EC 1.17.4.1), no gene assigned. Evidence and GPR from Uniprot or BRENDA

Genes: LOC112278464, LOC112283256, LOC112289340, LOC112290442, lcl_NC_037268.1_prot_XP_024398553.1_1052, LOC112287035, AT3G18680, APT1, OtCpg00250, UKL2, UK/UPRT1, NDPK3, NDPK2, AT4G23900, AT3G06200, A0A699GDF5, UPP, GRMZM2G044819_T01.CDS, GRMZM2G044819_T02.CDS, GRMZM2G044819_T03.CDS, GRMZM2G144245_T01.CDS, GRMZM2G051842_T01.CDS, GRMZM2G171400_T01.CDS, GRMZM2G473104_T01.CDS, GRMZM2G072091_T01.CDS, GRMZM2G121128_T01.CDS, GRMZM2G051842_T02.CDS, GRMZM2G035042_T01.CDS, GRMZM2G029573_T02.CDS, GRMZM2G029573_T03.CDS, GRMZM2G029573_T04.CDS, GRMZM2G147450_T03.CDS, GRMZM2G147450_T01.CDS, GRMZM2G147450_T02.CDS, GRMZM2G029573_T01.CDS, GRMZM2G003109_T01.CDS, GRMZM2G161337_T02.CDS, GRMZM2G161337_T01.CDS, GRMZM2G161337_T03.CDS, AC206201.3_FGT004.CDS, Potri.006G150600, Potri.018G066400, Potri.006G102000, Potri.016G119300, Potri.010G034800, Potri.012G097800, Potri.015G096400